Fructose and mannose metabolism in Sporomusa ovata
Subsystem of 2378.0 (lanl/friendlyNets), a genome-scale metabolic model of Sporomusa ovata. It holds 8 reactions and 9 genes.
The model file names no subsystems; reactions are grouped by the subsystem or pathway that their identifiers have in BiGG, VMH, KEGG or MetaCyc, so a group may be only a fragment of its pathway.

1. ATP:D-fructose-1-phosphate 6-phosphotransferase (rxn01492_c0), EC 2.7.1.56
   ATP + D-fructose-1-phosphate -> ADP + H+ + D-fructose-1,6-bisphosphate  (cytosol)
   Genes: WP_021167874.1

2. ATP:D-mannose 6-phosphotransferase (rxn00975_c0), EC 2.7.1.1, 2.7.1.7
   D-Mannose + ATP -> D-mannose-6-phosphate + ADP + H+  (cytosol)
   Genes: WP_021171425.1

3. D-Mannose 6-phosphate 1,6-phosphomutase (rxn01329_c0), EC 5.4.2.8
   D-mannose-6-phosphate <-> D-Mannose1-phosphate  (cytosol)
   Genes: WP_021169772.1 or WP_021169209.1

4. GTP:alpha-D-mannose-1-phosphate guanylyltransferase (rxn00641_c0), EC 2.7.7.13
   GTP + D-Mannose1-phosphate -> PPi + GDP-mannose  (cytosol)
   Genes: WP_021169216.1

5. GDP-mannose 4,6-hydro-lyase (GDP-4-dehydro-6-deoxy-D-mannose-forming) (rxn00642_c0), EC 4.2.1.47
   GDP-mannose -> GDP-4-dehydro-D-rhamnose + H2O  (cytosol)
   Genes: WP_021169819.1 or WP_021169820.1

6. GDP:D-mannose-1-phosphate guanylyltransferase (rxn00640_c0), EC 2.7.7.22
   GDP + D-Mannose1-phosphate -> Phosphate + GDP-mannose  (cytosol)
   Genes: WP_021169216.1

7. D-Fructose 1-phosphate D-glyceraldehyde-3-phosphate-lyase (rxn01870_c0), EC 4.1.2.13
   D-fructose-1-phosphate <-> D-Glyceraldehyde + Glycerone-phosphate  (cytosol)
   Genes: WP_021169977.1 or WP_021170114.1

8. D-Mannitol-1-phosphate:NAD+ 5-oxidoreductase (rxn15354_c0), EC 1.1.1.140
   NAD + D-mannitol-1-phosphate -> NADH + H+ + 6-O-phosphonato-beta-D-fructofuranose  (cytosol)